Cysteine Metabolism in an organism or community that the file does not name
Subsystem of MegaModel for ASV04297 from 2 GCFs (ModelSEED/ProjectNotebooks), a genome-scale metabolic model of an organism or community that the file does not name. It holds 3 reactions and 3 genes.
The model file names no subsystems; reactions are grouped by the subsystem or pathway that their identifiers have in BiGG, VMH, KEGG or MetaCyc, so a group may be only a fragment of its pathway.

- L-cysteinylglycine + Water -> L-cysteine + Glycine in the cytosol. Alanyl Aminopeptidase (Cys-Gly) (EC 3.4.11.1, 3.4.11.2, 3.4.11.23, 3.4.13.-, 3.4.13.18), encoded by AYP72_RS04570 or AYP72_RS01150. Rhea 28786; KEGG R00899; MetaNetX MNXR95828.
- Water + adenosine 3,5-bismonophosphate(4-) -> AMP + hydrogenphosphate in the cytosol. 3, 5-Bisphosphate Nucleotidase (EC 3.1.3.7, 3.1.3.97), no gene assigned. Rhea 10043; KEGG R00188; MetaNetX MNXR96321.
- O-Acetyl-L-serine + Hydrogen sulfide -> Acetate + L-cysteine + proton in the cytosol. cysteine synthase (EC 2.5.1.47), encoded by AYP72_RS03130. MetaNetX MNXR30965.

Genes: AYP72_RS04570, AYP72_RS01150, AYP72_RS03130